Fructose and Mannose Metabolism in Yarrowia lipolytica CLIB122
Subsystem of Model Exported from COBRA Toolbox (hongzhonglu/Unified_Yeast_GEMs_Database), a genome-scale metabolic model of Yarrowia lipolytica CLIB122. It holds 5 reactions and 7 genes.

- H + GTP + D Mannose 1 phosphate -> Diphosphate + GDP D mannose in the cytoplasm. mannose 1 phosphate guanylyltransferase (EC 2.7.7.13), encoded by COBRAProtein191 and COBRAProtein190.
- D Mannose 1 phosphate <-> D Mannose 6 phosphate in the cytoplasm. phosphomannomutase (EC 5.4.2.8), encoded by COBRAProtein199.
- D Mannose 6 phosphate <-> D Fructose 6 phosphate in the cytoplasm. mannose 6 phosphate isomerase (EC 5.3.1.8), encoded by COBRAProtein198.
- ATP + D Fructose 6 phosphate -> H + ADP + D Fructose 2 6 bisphosphate in the cytoplasm. 6 phosphofructo 2 kinase (EC 2.7.1.105), encoded by COBRAProtein490 or COBRAProtein279 or COBRAProtein491.
- ATP + D Fructose 1 phosphate -> H + ADP + D Fructose 1 6 bisphosphate in the cytoplasm. fructose 1 phosphate kinase (EC 2.7.1.56), no gene assigned.